A KEGG organism pathway
Organism: Corynebacterium glutamicum ATCC 21831 (Prokaryotes > Bacteria > Actinomycetota > Corynebacterium)
Genes are placed on KEGG's reference pathway by orthology. The organism may not use every step.

Interactions and regulation (reference wiring, genes placed by orthology)
- Key: -> activation, -| inhibition, => induced expression, =| repressed expression, --- binding, -+- dissociation, ..> indirect effect, -/- lost interaction, ... state change.
- beta-Lactam antibiotics -| AR0_10270 [ftsI]
- beta-Lactam antibiotics -> AR0_09395 [oppB]/AR0_09400 [oppC]/AR0_09405 [oppF] (indirect effect)
- AR0_09395 [oppB]/AR0_09400 [oppC]/AR0_09405 [oppF] -> AR0_13845 [nagZ] (indirect effect)

Genes
- AR0_13845: beta-N-acetylhexosaminidase [K01207; EC 3.2.1.52]
- AR0_10270: cell division protein FtsI (penicillin-binding protein 3) [K03587; EC 3.4.16.4]
- AR0_09405: oligopeptide transport system ATP-binding protein [K10823, K15583]
- AR0_09395: oligopeptide transport system permease protein [K15581]
- AR0_09400: oligopeptide transport system permease protein [K15582]

This pathway is beta-Lactam resistance - Corynebacterium glutamicum ATCC 21831.
KEGG pathway cgj01501
Class: Human Diseases > Drug resistance: antimicrobial
